Pathway: Metabolic pathways - Lysobacter gummosus (part 6 of 8)
KEGG pathway lgu01100
Organism: Lysobacter gummosus (Prokaryotes > Bacteria > other Gammaproteobacteria > Lysobacter)
Derived from the reference map by orthology, which does not show that the pathway is active here.

Further reactions:
  Sphingosine 1-phosphate <=> Ethanolamine phosphate. Sphingosine 1-phosphate <=> Ethanolamine phosphate + Hexadecenal (R06516, EC 4.1.2.27). Catalysed by sphinganine-1-phosphate aldolase: LG3211_2437.
  D-Glucose 1-phosphate <=> D-Glucose 6-phosphate (R08639, EC 5.4.2.2). Catalysed by phosphoglucomutase: pgm; phosphomannomutase / phosphoglucomutase: LG3211_0444.
  Hexadecanoic acid <=> Palmitoyl-CoA. ATP + Hexadecanoic acid + CoA <=> AMP + Palmitoyl-CoA + Diphosphate (R01280, EC 6.2.1.3). Catalysed by long-chain-fatty-acid---CoA ligase: fadD (LG3211_2341).
  Ubiquinone + NADH + H+ => Ubiquinol + NAD+. Ubiquinone + NADH + H+ + 4 H+ <=> Ubiquinol + NAD+ + 4 H+ (R11945, EC 7.1.1.2). Catalysed by NADH-quinone oxidoreductase subunit A: LG3211_2199; NADH-quinone oxidoreductase subunit B: LG3211_2200; NADH-quinone oxidoreductase subunit C: nuoC (LG3211_2201); NADH-quinone oxidoreductase subunit D: nuoD (LG3211_2202); NADH-quinone oxidoreductase subunit E: nuoE (LG3211_2203); NADH-quinone oxidoreductase subunit F: nuoF (LG3211_2204); NADH-quinone oxidoreductase subunit G: nuoG (LG3211_2205); NADH-quinone oxidoreductase subunit H: LG3211_2206; NADH-quinone oxidoreductase subunit I: LG3211_2207; NADH-quinone oxidoreductase subunit J: LG3211_2208; NADH-quinone oxidoreductase subunit K: nuoK (LG3211_2209); NADH-quinone oxidoreductase subunit L: LG3211_2210; NADH-quinone oxidoreductase subunit M: LG3211_2211; NADH-quinone oxidoreductase subunit N: LG3211_2212.
  D-Ribose 5-phosphate <=> 5-Phospho-alpha-D-ribose 1-diphosphate. ATP + D-Ribose 5-phosphate <=> AMP + 5-Phospho-alpha-D-ribose 1-diphosphate (R01049, EC 2.7.6.1). Catalysed by ribose-phosphate pyrophosphokinase: prs (LG3211_3787).
  2-Oxoadipate <=> Glutaryl-CoA. 2-Oxoadipate + CoA + NAD+ <=> Glutaryl-CoA + CO2 + NADH + H+ (R01933, EC 1.2.1.-). Catalysed by dihydrolipoyl dehydrogenase: lpdA; 2-oxoglutarate dehydrogenase E2 component (dihydrolipoamide succinyltransferase): sucB.
  Malonyl-[acyl-carrier protein] + Hexadecanoyl-[acp] <=> 3-Oxostearoyl-[acp]. Hexadecanoyl-[acp] + Malonyl-[acyl-carrier protein] <=> 3-Oxostearoyl-[acp] + Acyl-carrier protein + CO2 (R07762, EC 2.3.1.179, 2.3.1.41). Catalysed by 3-oxoacyl-[acyl-carrier-protein] synthase I: LG3211_5049; 3-oxoacyl-[acyl-carrier-protein] synthase II: fabF.
  3-Oxostearoyl-[acp] <=> (3R)-3-Hydroxyoctadecanoyl-[acyl-carrier protein]. 3-Oxostearoyl-[acp] + NADPH + H+ <=> (3R)-3-Hydroxyoctadecanoyl-[acyl-carrier protein] + NADP+ (R07763, EC 1.1.1.100). Catalysed by 3-oxoacyl-[acyl-carrier protein] reductase: LG3211_0726, fabG, LG3211_2237, LG3211_2655, LG3211_4471, LG3211_5054.
  (3R)-3-Hydroxyoctadecanoyl-[acyl-carrier protein] <=> (2E)-Octadecenoyl-[acp]. (3R)-3-Hydroxyoctadecanoyl-[acyl-carrier protein] <=> (2E)-Octadecenoyl-[acp] + H2O (R07764, EC 2.3.1.-, 4.2.1.-). Catalysed by 3-hydroxyacyl-[acyl-carrier-protein] dehydratase: fabZ, LG3211_5060.
  Retinol <=> Retinal. Retinol + NAD+ <=> Retinal + NADH + H+ (R02124, EC 1.1.1.1). Catalysed by S-(hydroxymethyl)glutathione dehydrogenase / alcohol dehydrogenase: LG3211_0541; alcohol dehydrogenase, propanol-preferring: adhA (LG3211_2277).
  CoA <=> Acyl-carrier protein. CoA + Apo-[acyl-carrier protein] <=> Adenosine 3',5'-bisphosphate + Acyl-carrier protein (R01625, EC 2.7.8.7, 2.7.8.-). Catalysed by enterobactin synthetase component D / holo-[acyl-carrier protein] synthase: LG3211_5301; 4'-phosphopantetheinyl transferase: LG3211_5107.
  Pantetheine 4'-phosphate <=> Dephospho-CoA. Dephospho-CoA + H2O <=> Pantetheine 4'-phosphate + AMP (R03036, EC 3.6.1.9). Catalysed by nucleoside triphosphate diphosphatase: mazG (LG3211_3919).
  Acetoacetyl-CoA <=> Acetoacetate. Succinyl-CoA + Acetoacetate <=> Succinate + Acetoacetyl-CoA (R00410, EC 2.8.3.5). Catalysed by 3-oxoacid CoA-transferase subunit A: LG3211_4162; 3-oxoacid CoA-transferase subunit B: LG3211_4161.
  (S)-3-Hydroxybutanoyl-CoA <=> (R)-3-Hydroxybutanoyl-CoA (R03276, EC 5.1.2.3). Catalysed by 3-hydroxyacyl-CoA dehydrogenase / enoyl-CoA hydratase / 3-hydroxybutyryl-CoA epimerase: LG3211_1745.
  (R)-3-Hydroxybutanoyl-CoA <=> Poly-beta-hydroxybutyrate. n (R)-3-Hydroxybutanoyl-CoA <=> Poly-beta-hydroxybutyrate + n CoA (R04254, EC 2.3.1.304). Catalysed by poly[(R)-3-hydroxyalkanoate] polymerase subunit PhaC: phaC (LG3211_2847); poly[(R)-3-hydroxyalkanoate] polymerase subunit PhaE: phaE (LG3211_2848).
  Poly-beta-hydroxybutyrate <=> (R)-3-((R)-3-Hydroxybutanoyloxy)butanoate. Poly-beta-hydroxybutyrate + H2O <=> Poly[(R)-3-hydroxybutanoate]x + (R)-3-((R)-3-Hydroxybutanoyloxy)butanoate (R05118, EC 3.1.1.75). Catalysed by poly(3-hydroxybutyrate) depolymerase: phaZ (LG3211_1467).
  (R)-3-((R)-3-Hydroxybutanoyloxy)butanoate <=> (R)-3-Hydroxybutanoate. (R)-3-((R)-3-Hydroxybutanoyloxy)butanoate + H2O <=> 2 (R)-3-Hydroxybutanoate (R00048, EC 3.1.1.22). Catalysed by hydroxybutyrate-dimer hydrolase: LG3211_2850.
  Crotonoyl-CoA <=> Butanoyl-CoA. Butanoyl-CoA + NAD+ <=> Crotonoyl-CoA + NADH + H+ (R01171, EC 1.3.1.44). Catalysed by enoyl-[acyl-carrier protein] reductase / trans-2-enoyl-CoA reductase (NAD+): LG3211_4444.
  Propanoyl-CoA <=> 2-Methylacetoacetyl-CoA. Propanoyl-CoA + Acetyl-CoA <=> CoA + 2-Methylacetoacetyl-CoA (R00927, EC 2.3.1.16). Catalysed by acetyl-CoA acyltransferase: LG3211_2900.
  Propanoyl-CoA <=> Enzyme N6-(S-propyldihydrolipoyl)lysine. Propanoyl-CoA + Enzyme N6-(dihydrolipoyl)lysine <=> CoA + Enzyme N6-(S-propyldihydrolipoyl)lysine (R10998, EC 2.3.1.168). Catalysed by 2-oxoisovalerate dehydrogenase E2 component (dihydrolipoyl transacylase): LG3211_4252.
  L-Glutamate <=> L-Glutamine. L-Glutamine + H2O <=> L-Glutamate + Ammonia (R00256, EC 6.3.5.5). Catalysed by carbamoyl-phosphate synthase large subunit: carB; carbamoyl-phosphate synthase small subunit: carA.
  2-Oxoglutaramate <=> 2-Oxoglutarate. 2-Oxoglutaramate + H2O <=> 2-Oxoglutarate + Ammonia (R00269, EC 3.5.1.3). Catalysed by omega-amidase: LG3211_2790.
  2-Oxoglutarate <=> L-Glutamate. 2 L-Glutamate + NADP+ <=> L-Glutamine + 2-Oxoglutarate + NADPH + H+ (R00114, EC 1.4.1.13). Catalysed by glutamate synthase (NADPH) large chain: LG3211_5216; glutamate synthase (NADPH) small chain: gltD.
  L-Glutamate <=> (S)-1-Pyrroline-5-carboxylate. (S)-1-Pyrroline-5-carboxylate + NAD+ + 2 H2O <=> L-Glutamate + NADH + H+ (R00707, EC 1.2.1.88). Catalysed by RHH-type transcriptional regulator, proline utilization regulon repressor / proline dehydrogenase / delta 1-pyrroline-5-carboxylate dehydrogenase: LG3211_0477.
  2-Oxoglutarate <=> L-Glutamate. L-Glutamate + NAD+ + H2O <=> 2-Oxoglutarate + Ammonia + NADH + H+ (R00243, EC 1.4.1.2). Catalysed by glutamate dehydrogenase: gdhB (LG3211_2689).
  Glyoxylate <=> Glycolate. Glycolate + NADP+ <=> Glyoxylate + NADPH + H+ (R00465, EC 1.1.1.79). Catalysed by glyoxylate/hydroxypyruvate/2-ketogluconate reductase: LG3211_2182.
  (4R)-4-Hydroxy-2-oxoglutarate <=> L-erythro-4-Hydroxyglutamate. L-erythro-4-Hydroxyglutamate + 2-Oxoglutarate <=> (4R)-4-Hydroxy-2-oxoglutarate + L-Glutamate (R05052, EC 2.6.1.1). Catalysed by aspartate aminotransferase: LG3211_3723.
  L-erythro-4-Hydroxyglutamate <=> L-1-Pyrroline-3-hydroxy-5-carboxylate. L-1-Pyrroline-3-hydroxy-5-carboxylate + NAD+ + 2 H2O <=> L-erythro-4-Hydroxyglutamate + NADH + H+ (R04444, EC 1.2.1.88). Catalysed by RHH-type transcriptional regulator, proline utilization regulon repressor / proline dehydrogenase / delta 1-pyrroline-5-carboxylate dehydrogenase: LG3211_0477.
  L-erythro-4-Hydroxyglutamate <=> L-1-Pyrroline-3-hydroxy-5-carboxylate. L-1-Pyrroline-3-hydroxy-5-carboxylate + NADP+ + 2 H2O <=> L-erythro-4-Hydroxyglutamate + NADPH + H+ (R04445, EC 1.2.1.88). Catalysed by RHH-type transcriptional regulator, proline utilization regulon repressor / proline dehydrogenase / delta 1-pyrroline-5-carboxylate dehydrogenase: LG3211_0477.
  L-erythro-4-Hydroxyglutamate <=> L-4-Hydroxyglutamate semialdehyde. L-erythro-4-Hydroxyglutamate + NADH + H+ <=> L-4-Hydroxyglutamate semialdehyde + NAD+ + H2O (R05051, EC 1.2.1.88). Catalysed by RHH-type transcriptional regulator, proline utilization regulon repressor / proline dehydrogenase / delta 1-pyrroline-5-carboxylate dehydrogenase: LG3211_0477.
  Glyoxylate <=> Glycolate. Glycolate + Acceptor <=> Glyoxylate + Reduced acceptor (R00476, EC 1.1.99.14). Catalysed by glycolate dehydrogenase iron-sulfur subunit: LG3211_4207.
  Hydroxypyruvate <=> 2-Hydroxy-3-oxopropanoate (R01394, EC 5.3.1.22). Catalysed by hydroxypyruvate isomerase: LG3211_2597, LG3211_4768.
  Glycine <=> L-2-Amino-3-oxobutanoic acid. Acetyl-CoA + Glycine <=> CoA + L-2-Amino-3-oxobutanoic acid (R00371, EC 2.3.1.29). Catalysed by glycine C-acetyltransferase: kbl (LG3211_1359).
  Glycine <=> L-Threonine. L-Threonine <=> Glycine + Acetaldehyde (R00751, EC 4.1.2.48). Catalysed by threonine aldolase: LG3211_1716.
  L-Threonine <=> L-2-Amino-3-oxobutanoic acid. L-Threonine + NAD+ <=> L-2-Amino-3-oxobutanoic acid + NADH + H+ (R01465, EC 1.1.1.103). Catalysed by threonine 3-dehydrogenase: tdh (LG3211_1361).
  L-Aspartate <=> D-Aspartate (R00491, EC 5.1.1.13). Catalysed by aspartate racemase: LG3211_1073.
  Acetate <=> Acetyl adenylate. ATP + Acetate <=> Diphosphate + Acetyl adenylate (R00316, EC 6.2.1.1). Catalysed by acetyl-CoA synthetase: acs.
  Acetyl adenylate <=> Acetyl-CoA. Acetyl adenylate + CoA <=> AMP + Acetyl-CoA (R00236, EC 6.2.1.1). Catalysed by acetyl-CoA synthetase: acs.
  Phosphonoacetaldehyde <=> Phosphonoacetate. Phosphonoacetaldehyde + NAD+ + H2O <=> Phosphonoacetate + NADH + H+ (R04251, EC 1.2.1.-). Catalysed by phosphonoacetaldehyde dehydrogenase: LG3211_2559.
  Phosphonoacetate <=> Acetate. Phosphonoacetate + H2O <=> Acetate + Orthophosphate (R00318, EC 3.11.1.2). Catalysed by phosphonoacetate hydrolase: phnA (LG3211_2563).
  alpha-D-Ribose 1-methylphosphonate 5-triphosphate <=> alpha-D-Ribose 1-methylphosphonate 5-phosphate. alpha-D-Ribose 1-methylphosphonate 5-triphosphate + H2O <=> alpha-D-Ribose 1-methylphosphonate 5-phosphate + Diphosphate (R10186, EC 3.6.1.63). Catalysed by alpha-D-ribose 1-methylphosphonate 5-triphosphate diphosphatase: phnM (LG3211_1249).
  Acetyl phosphate <=> Acetate. Acetyl phosphate + H2O <=> Acetate + Orthophosphate (R00317, EC 3.6.1.7). Catalysed by acylphosphatase: LG3211_3804.
  Pyruvate <=> Acetyl-CoA. Pyruvate + CoA + NAD+ <=> Acetyl-CoA + CO2 + NADH + H+ (R00209, EC 1.2.1.104). Catalysed by pyruvate dehydrogenase E1 component: aceE (LG3211_0597); dihydrolipoyl dehydrogenase: lpdA; pyruvate dehydrogenase E2 component (dihydrolipoyllysine-residue acetyltransferase): aceF (LG3211_0706).
  Pyruvate <=> L-Cysteine. L-Cysteine + H2O <=> Hydrogen sulfide + Pyruvate + Ammonia (R00782, EC 4.4.1.1). Catalysed by cystathionine gamma-lyase: cysA.
  L-Cystine <=> Thiocysteine. L-Cystine + H2O <=> Pyruvate + Ammonia + Thiocysteine (R02408, EC 4.4.1.1). Catalysed by cystathionine gamma-lyase: cysA.
  L-Cysteate <=> 3-Sulfopyruvate. L-Cysteate + 2-Oxoglutarate <=> 3-Sulfopyruvate + L-Glutamate (R02433, EC 2.6.1.1). Catalysed by aspartate aminotransferase: LG3211_3723.
  D-Alanine <=> D-Alanyl-D-alanine. ATP + 2 D-Alanine <=> ADP + Orthophosphate + D-Alanyl-D-alanine (R01150, EC 6.3.2.4). Catalysed by D-alanine-D-alanine ligase: ddlB (LG3211_4074).
  Pyruvate <=> Mercaptopyruvate. Mercaptopyruvate + Thioredoxin <=> Hydrogen sulfide + Pyruvate + Thioredoxin disulfide (R03105, EC 2.8.1.2). Catalysed by thiosulfate/3-mercaptopyruvate sulfurtransferase: LG3211_3272.
  L-Cysteine <=> D-Cysteine (R00903, EC 5.1.1.10). Catalysed by amino-acid racemase: LG3211_0069.
  3-Sulfinylpyruvate <=> 3-Sulfino-L-alanine. 3-Sulfino-L-alanine + 2-Oxoglutarate <=> 3-Sulfinylpyruvate + L-Glutamate (R02619, EC 2.6.1.1). Catalysed by aspartate aminotransferase: LG3211_3723.
  Mercaptopyruvate <=> L-Cysteine. L-Cysteine + 2-Oxoglutarate <=> Mercaptopyruvate + Glutamate (R00896, EC 2.6.1.1). Catalysed by aspartate aminotransferase: LG3211_3723.
  Phosphoenolpyruvate <=> Pyruvate. Nucleoside triphosphate + Pyruvate <=> NDP + Phosphoenolpyruvate (R02320, EC 2.7.1.40). Catalysed by pyruvate kinase: pyk.
  2-Oxoglutarate <=> Succinyl-CoA. 2-Oxoglutarate + CoA + NAD+ <=> Succinyl-CoA + CO2 + NADH + H+ (R08549, EC 1.2.1.105). Catalysed by 2-oxoglutarate dehydrogenase E1 component: sucA; dihydrolipoyl dehydrogenase: lpdA; 2-oxoglutarate dehydrogenase E2 component (dihydrolipoamide succinyltransferase): sucB.
  L-Glutamine <=> D-Glutamine (R00579, EC 5.1.1.10). Catalysed by amino-acid racemase: LG3211_0069.
  5'-Methylthioadenosine <=> 5'-S-Methyl-5'-thioinosine. 5'-Methylthioadenosine + H2O <=> 5'-S-Methyl-5'-thioinosine + Ammonia (R09660, EC 3.5.4.31). Catalysed by 5-methylthioadenosine/S-adenosylhomocysteine deaminase: LG3211_1871.
  5'-S-Methyl-5'-thioinosine <=> S-Methyl-5-thio-D-ribose 1-phosphate. 5'-S-Methyl-5'-thioinosine + Orthophosphate <=> Hypoxanthine + S-Methyl-5-thio-D-ribose 1-phosphate (R09668, EC 2.4.2.44). Catalysed by 5'-methylthioinosine phosphorylase: LG3211_1764.
  Succinate semialdehyde <=> 2,4-Dihydroxyhept-2-enedioate. Succinate semialdehyde + Pyruvate <=> 2,4-Dihydroxyhept-2-enedioate (R01647, EC 4.1.2.52). Catalysed by 4-hydroxy-2-oxoheptanedioate aldolase: LG3211_1314.
  2-Methylpropanoyl-CoA <=> 2-Methylprop-2-enoyl-CoA. 2-Methylpropanoyl-CoA + Acceptor <=> 2-Methylprop-2-enoyl-CoA + Reduced acceptor (R02661, EC 1.3.8.7). Catalysed by acyl-CoA dehydrogenase: LG3211_2404.
  2-Methylprop-2-enoyl-CoA <=> (S)-3-Hydroxyisobutyryl-CoA. 2-Methylprop-2-enoyl-CoA + H2O <=> (S)-3-Hydroxyisobutyryl-CoA (R04224, EC 4.2.1.17). Catalysed by 3-hydroxyacyl-CoA dehydrogenase / enoyl-CoA hydratase / 3-hydroxybutyryl-CoA epimerase: LG3211_1745.
  (S)-3-Hydroxyisobutyrate <=> (S)-Methylmalonate semialdehyde. (S)-3-Hydroxyisobutyrate + NAD+ <=> (S)-Methylmalonate semialdehyde + NADH + H+ (R05066, EC 1.1.1.31). Catalysed by 3-hydroxyisobutyrate dehydrogenase: mmsB (LG3211_2269), LG3211_2485.
  (S)-Methylmalonate semialdehyde <=> Propanoyl-CoA. (S)-Methylmalonate semialdehyde + CoA + NAD+ <=> Propanoyl-CoA + CO2 + NADH + H+ (R00935, EC 1.2.1.27). Catalysed by malonate-semialdehyde dehydrogenase (acetylating) / methylmalonate-semialdehyde dehydrogenase: mmsA.
  2-Methylpropanoyl-CoA <=> [Dihydrolipoyllysine-residue (2-methylpropanoyl)transferase] S-(2-methylpropanoyl)dihydrolipoyllysine. 2-Methylpropanoyl-CoA + Enzyme N6-(dihydrolipoyl)lysine <=> CoA + [Dihydrolipoyllysine-residue (2-methylpropanoyl)transferase] S-(2-methylpropanoyl)dihydrolipoyllysine (R02662, EC 2.3.1.168). Catalysed by 2-oxoisovalerate dehydrogenase E2 component (dihydrolipoyl transacylase): LG3211_4252.
  (9Z,12Z,15Z)-Octadecatrienoic acid <=> Phosphatidylcholine. Phosphatidylcholine + H2O <=> 1-Acyl-sn-glycero-3-phosphocholine + (9Z,12Z,15Z)-Octadecatrienoic acid (R07859, EC 3.1.1.4). Catalysed by phospholipase A1/A2: LG3211_3074.
  (9Z,12Z,15Z)-Octadecatrienoic acid <=> Phosphatidylcholine. Phosphatidylcholine + H2O <=> 2-Acyl-sn-glycero-3-phosphocholine + (9Z,12Z,15Z)-Octadecatrienoic acid (R07860, EC 3.1.1.32). Catalysed by phospholipase A1/A2: LG3211_3074.
  D-Phenylalanine <=> Phenylpyruvate. D-Phenylalanine + H2O + Quinone <=> Phenylpyruvate + Ammonia + Hydroquinone (R01374, EC 1.4.5.1). Catalysed by D-amino-acid dehydrogenase: LG3211_1492, LG3211_4610.
  Phenylpyruvate <=> 2-Hydroxyphenylacetate. Phenylpyruvate + Oxygen <=> 2-Hydroxyphenylacetate + CO2 (R01372, EC 1.13.11.27). Catalysed by 4-hydroxyphenylpyruvate dioxygenase: hppD.
  2-Phenylacetamide <=> Phenylacetic acid. 2-Phenylacetamide + H2O <=> Phenylacetic acid + Ammonia (R02540, EC 3.5.1.4). Catalysed by amidase: LG3211_1915, pam (LG3211_3733).
  3-Fumarylpyruvate <=> Fumarate + Pyruvate. 3-Fumarylpyruvate + H2O <=> Fumarate + Pyruvate (R01085, EC 3.7.1.20). Catalysed by fumarylpyruvate hydrolase: LG3211_1035.
  L-Phenylalanine <=> 2-Phenylacetamide. L-Phenylalanine + Oxygen <=> 2-Phenylacetamide + CO2 (R00698, EC 1.11.1.21). Catalysed by catalase-peroxidase: katG (LG3211_3221).
  L-Phenylalanine <=> L-Tyrosine. Tetrahydrobiopterin + L-Phenylalanine + Oxygen <=> Dihydrobiopterin + L-Tyrosine + H2O (R01795, EC 1.14.16.1). Catalysed by phenylalanine-4-hydroxylase: phhA (LG3211_0066).
  L-Tyrosine + 3,4-Dihydroxy-L-phenylalanine <=> Dopaquinone. 3,4-Dihydroxy-L-phenylalanine + L-Tyrosine + Oxygen <=> Dopaquinone + 3,4-Dihydroxy-L-phenylalanine + H2O (R02078, EC 1.14.18.1). Catalysed by tyrosinase: LG3211_2072.
  Mandelonitrile <=> Prunasin. Prunasin + H2O <=> Mandelonitrile + D-Glucose (R02558, EC 3.2.1.21). Catalysed by beta-glucosidase: exoP (LG3211_0203), exoP (LG3211_1840), exoP (LG3211_4758); beta-glucosidase: LG3211_2767.
  Prunasin <=> Amygdalin. Prunasin + D-Glucose <=> Amygdalin + H2O (R02985, EC 3.2.1.21). Catalysed by beta-glucosidase: exoP; beta-glucosidase: LG3211_2767.
  Quercetin <=> Isoquercitrin. Isoquercitrin + H2O <=> Quercetin + beta-D-Glucose (R13065, EC 3.2.1.21). Catalysed by beta-glucosidase: exoP; beta-glucosidase: LG3211_2767.
  4-Coumaryl alcohol <=> p-Hydroxyphenyl lignin (R04007, EC 1.11.1.21). Catalysed by catalase-peroxidase: katG.
  Coniferyl alcohol <=> Guaiacyl lignin (R02596, EC 1.11.1.21). Catalysed by catalase-peroxidase: katG.
  Sinapyl alcohol <=> Syringyl lignin (R03919, EC 1.11.1.21). Catalysed by catalase-peroxidase: katG.
  Itaconate <=> Itaconyl-CoA. ATP + Itaconate + CoA <=> ADP + Orthophosphate + Itaconyl-CoA (R02404, EC 6.2.1.5). Catalysed by succinyl-CoA synthetase alpha subunit: sucD; succinyl-CoA synthetase beta subunit: sucC.
  2-Aminomuconate <=> gamma-Oxalocrotonate. 2-Aminomuconate + H2O <=> gamma-Oxalocrotonate + Ammonia (R03887, EC 3.5.99.5). Catalysed by 2-aminomuconate deaminase: amnD (LG3211_2668).
  D-Fructose 6-phosphate <=> D-Fructose 1,6-bisphosphate. Diphosphate + D-Fructose 6-phosphate <=> Orthophosphate + D-Fructose 1,6-bisphosphate (R00764, EC 2.7.1.90). Catalysed by ATP-dependent phosphofructokinase / diphosphate-dependent phosphofructokinase: LG3211_0908.
  GTP <=> GMP. GTP + H2O <=> GMP + Diphosphate (R00426, EC 3.6.1.9). Catalysed by nucleoside triphosphate diphosphatase: mazG.
  GTP <=> Guanosine 3'-diphosphate 5'-triphosphate. ATP + GTP <=> AMP + Guanosine 3'-diphosphate 5'-triphosphate (R00429, EC 2.7.6.5). Catalysed by GTP pyrophosphokinase: LG3211_3955; GTP diphosphokinase / guanosine-3',5'-bis(diphosphate) 3'-diphosphatase: spoT (LG3211_0958), hddC3 (LG3211_4327).
  Guanosine 3'-diphosphate 5'-triphosphate <=> Guanosine 3',5'-bis(diphosphate). Guanosine 3'-diphosphate 5'-triphosphate + H2O <=> Guanosine 3',5'-bis(diphosphate) + Orthophosphate (R03409, EC 3.6.1.11, 3.6.1.40). Catalysed by exopolyphosphatase / guanosine-5'-triphosphate,3'-diphosphate pyrophosphatase: LG3211_1679.
  Guanosine 3',5'-bis(diphosphate) <=> GDP. Guanosine 3',5'-bis(diphosphate) + H2O <=> GDP + Diphosphate (R00336, EC 3.1.7.2). Catalysed by GTP diphosphokinase / guanosine-3',5'-bis(diphosphate) 3'-diphosphatase: spoT, hddC3.
  GDP <=> GTP. GTP + Pyruvate <=> GDP + Phosphoenolpyruvate (R00430, EC 2.7.1.40). Catalysed by pyruvate kinase: pyk.
  Guanine <=> GMP. GMP + Diphosphate <=> Guanine + 5-Phospho-alpha-D-ribose 1-diphosphate (R01229, EC 2.4.2.8). Catalysed by hypoxanthine phosphoribosyltransferase: LG3211_1763.
  Xanthine <=> Xanthosine 5'-phosphate. Xanthosine 5'-phosphate + Diphosphate <=> Xanthine + 5-Phospho-alpha-D-ribose 1-diphosphate (R02142, EC 2.4.2.8). Catalysed by hypoxanthine phosphoribosyltransferase: LG3211_1763.
  Xanthosine 5'-phosphate <=> Xanthosine. Xanthosine 5'-phosphate + H2O <=> Xanthosine + Orthophosphate (R02719, EC 3.1.3.5). Catalysed by 5'-nucleotidase: LG3211_2683; 5'/3'-nucleotidase: surE.
  dGTP <=> dGMP. dGTP + H2O <=> dGMP + Diphosphate (R01855, EC 3.6.1.-). Catalysed by XTP/dITP diphosphohydrolase: rdgB (LG3211_0951).
  Deoxyguanosine <=> dGMP. dGMP + H2O <=> Deoxyguanosine + Orthophosphate (R01968, EC 3.1.3.5). Catalysed by 5'-nucleotidase: LG3211_2683; 5'/3'-nucleotidase: surE.
  Dihydrofolate <=> Folate. Dihydrofolate + NAD+ <=> Folate + NADH + H+ (R02235, EC 1.5.1.3). Catalysed by dihydrofolate reductase: dhfrIII.
  Folate <=> Tetrahydrofolate. Tetrahydrofolate + 2 NAD+ <=> Folate + 2 NADH + 2 H+ (R00937, EC 1.5.1.3). Catalysed by dihydrofolate reductase: dhfrIII.
  Folinic acid <=> 5,10-Methenyltetrahydrofolate. ATP + Folinic acid + H+ <=> ADP + Orthophosphate + 5,10-Methenyltetrahydrofolate (R02301, EC 6.3.3.2). Catalysed by 5-formyltetrahydrofolate cyclo-ligase: LG3211_0934.
  Tetrahydrofolate <=> 10-Formyltetrahydrofolate. L-Methionyl-tRNA + 10-Formyltetrahydrofolate <=> Tetrahydrofolate + N-Formylmethionyl-tRNA (R03940, EC 2.1.2.9). Catalysed by methionyl-tRNA formyltransferase: fmt (LG3211_4937).
  Tetrahydrofolate <=> 5,10-Methenyltetrahydrofolate. 5'-Phosphoribosylglycinamide + 5,10-Methenyltetrahydrofolate + H2O <=> 5'-Phosphoribosyl-N-formylglycinamide + Tetrahydrofolate (R04326, EC 2.1.2.2). Catalysed by phosphoribosylglycinamide formyltransferase 1: purN.
  Folate <=> Tetrahydrofolate. Tetrahydrofolate + 2 NADP+ <=> Folate + 2 NADPH + 2 H+ (R00940, EC 1.5.1.3). Catalysed by dihydrofolate reductase: dhfrIII.
  Dihydrofolate <=> Folate. Dihydrofolate + NADP+ <=> Folate + NADPH + H+ (R02236, EC 1.5.1.3). Catalysed by dihydrofolate reductase: dhfrIII.
  Thiosulfate <=> Sulfite. Thiosulfate + Cyanide ion <=> Sulfite + Thiocyanate (R01931, EC 2.8.1.1). Catalysed by thiosulfate/3-mercaptopyruvate sulfurtransferase: LG3211_3272.
  P1,P4-Bis(5'-adenosyl)tetraphosphate <=> ADP. P1,P4-Bis(5'-adenosyl)tetraphosphate + H2O <=> 2 ADP (R00125, EC 3.6.1.41). Catalysed by bis(5'-nucleosyl)-tetraphosphatase (symmetrical): LG3211_3896.
  AMP <=> Adenine. AMP + H2O <=> Adenine + D-Ribose 5-phosphate (R00182, EC 3.2.2.4). Catalysed by AMP nucleosidase: LG3211_0568; pyrimidine/purine-5'-nucleotide nucleosidase: LG3211_3591.
  AMP <=> Adenosine. ATP + Adenosine <=> ADP + AMP (R00185, EC 2.7.1.20). Catalysed by adenosine kinase: LG3211_4465.
  Adenosine <=> Adenine. Adenosine + Orthophosphate <=> Adenine + alpha-D-Ribose 1-phosphate (R01561, EC 2.4.2.1). Catalysed by purine-nucleoside/S-methyl-5'-thioadenosine phosphorylase / adenosine deaminase: LG3211_4035.
  ATP <=> AMP. ATP + H2O <=> AMP + Diphosphate (R00087, EC 3.6.1.9). Catalysed by nucleoside triphosphate diphosphatase: mazG.
  3',5'-Cyclic AMP <=> AMP. 3',5'-Cyclic AMP + H2O <=> AMP (R00191, EC 3.1.4.53). Catalysed by 3',5'-cyclic-AMP phosphodiesterase: LG3211_1955.
  dATP <=> dADP. dATP + Pyruvate <=> dADP + Phosphoenolpyruvate (R01138, EC 2.7.1.40). Catalysed by pyruvate kinase: pyk.
  dADP <=> dAMP. ATP + dAMP <=> ADP + dADP (R01547, EC 2.7.4.3). Catalysed by adenylate kinase: adk.
  dAMP <=> Deoxyadenosine. dAMP + H2O <=> Deoxyadenosine + Orthophosphate (R02088, EC 3.1.3.5). Catalysed by 5'-nucleotidase: LG3211_2683; 5'/3'-nucleotidase: surE.
  Sulfite <=> Sulfate. Sulfite + Quinone + H2O <=> Sulfate + Hydroquinone (R11487, EC 1.8.5.6). Catalysed by sulfite dehydrogenase (quinone) subunit SoeA: LG3211_4493; sulfite dehydrogenase (quinone) subunit SoeB: nrfC (LG3211_4495); sulfite dehydrogenase (quinone) subunit SoeC: LG3211_4496.
  L-Methionine <=> L-Methionine S-oxide. L-Methionine + Thioredoxin disulfide + H2O <=> L-Methionine S-oxide + Thioredoxin (R02025, EC 1.8.4.14). Catalysed by L-methionine (R)-S-oxide reductase: LG3211_0754.
  Cob(I)yrinate a,c diamide <=> Adenosyl cobyrinate a,c diamide. Cob(I)yrinate a,c diamide + ATP <=> Adenosyl cobyrinate a,c diamide + Triphosphate (R05220, EC 2.5.1.17). Catalysed by cob(I)alamin adenosyltransferase: LG3211_3888; cob(I)alamin adenosyltransferase: cobO.
  Hypoxanthine <=> Adenine. Adenine + H2O <=> Hypoxanthine + Ammonia (R01244, EC 3.5.4.2). Catalysed by adenine deaminase: add (LG3211_2732).
  IMP <=> Hypoxanthine. IMP + Diphosphate <=> Hypoxanthine + 5-Phospho-alpha-D-ribose 1-diphosphate (R01132, EC 2.4.2.8). Catalysed by hypoxanthine phosphoribosyltransferase: LG3211_1763.
  Dimethylallyl diphosphate <=> tRNA containing 6-isopentenyladenosine. Dimethylallyl diphosphate + tRNA adenine <=> Diphosphate + tRNA containing 6-isopentenyladenosine (R01122, EC 2.5.1.75). Catalysed by tRNA dimethylallyltransferase: miaA (LG3211_1534).
  3-Methyl-2-oxobutanoic acid <=> L-Valine. L-Valine + Pyruvate <=> 3-Methyl-2-oxobutanoic acid + L-Alanine (R01215, EC 2.6.1.66). Catalysed by alanine-synthesizing transaminase: LG3211_0577.
  3-Methyl-2-oxobutanoic acid <=> L-Valine. L-Valine + H2O + NAD+ <=> 3-Methyl-2-oxobutanoic acid + Ammonia + NADH + H+ (R01434, EC 1.4.1.9). Catalysed by leucine dehydrogenase: ldh (LG3211_2041).
  3-Methyl-2-oxobutanoic acid <=> [Dihydrolipoyllysine-residue (2-methylpropanoyl)transferase] S-(2-methylpropanoyl)dihydrolipoyllysine. 3-Methyl-2-oxobutanoic acid + Enzyme N6-(lipoyl)lysine <=> [Dihydrolipoyllysine-residue (2-methylpropanoyl)transferase] S-(2-methylpropanoyl)dihydrolipoyllysine + CO2 (R01701, EC 1.2.4.4). Catalysed by 2-oxoisovalerate dehydrogenase E1 component subunit alpha: pdhA; 2-oxoisovalerate dehydrogenase E1 component subunit beta: pdhB; 2-oxoisovalerate dehydrogenase E1 component: LG3211_3058.
  2-Oxobutanoate <=> 2-(alpha-Hydroxypropyl)thiamine diphosphate. 2-Oxobutanoate + Thiamin diphosphate <=> 2-(alpha-Hydroxypropyl)thiamine diphosphate + CO2 (R10996, EC 1.2.4.4). Catalysed by 2-oxoisovalerate dehydrogenase E1 component subunit alpha: pdhA; 2-oxoisovalerate dehydrogenase E1 component subunit beta: pdhB; 2-oxoisovalerate dehydrogenase E1 component: LG3211_3058.
  2-(alpha-Hydroxypropyl)thiamine diphosphate <=> Enzyme N6-(S-propyldihydrolipoyl)lysine. 2-(alpha-Hydroxypropyl)thiamine diphosphate + Enzyme N6-(lipoyl)lysine <=> Enzyme N6-(S-propyldihydrolipoyl)lysine + Thiamin diphosphate (R10997, EC 1.2.4.4). Catalysed by 2-oxoisovalerate dehydrogenase E1 component subunit alpha: pdhA; 2-oxoisovalerate dehydrogenase E1 component subunit beta: pdhB; 2-oxoisovalerate dehydrogenase E1 component: LG3211_3058.
  (S)-3-Methyl-2-oxopentanoic acid <=> L-Isoleucine. L-Isoleucine + NAD+ + H2O <=> (S)-3-Methyl-2-oxopentanoic acid + Ammonia + NADH + H+ (R02196, EC 1.4.1.9). Catalysed by leucine dehydrogenase: ldh.
  (S)-3-Methyl-2-oxopentanoic acid <=> [Dihydrolipoyllysine-residue (2-methylpropanoyl)transferase] S-(2-methylbutanoyl)dihydrolipoyllysine. (S)-3-Methyl-2-oxopentanoic acid + Enzyme N6-(lipoyl)lysine <=> [Dihydrolipoyllysine-residue (2-methylpropanoyl)transferase] S-(2-methylbutanoyl)dihydrolipoyllysine + CO2 (R04225, EC 1.2.4.4). Catalysed by 2-oxoisovalerate dehydrogenase E1 component subunit alpha: pdhA; 2-oxoisovalerate dehydrogenase E1 component subunit beta: pdhB; 2-oxoisovalerate dehydrogenase E1 component: LG3211_3058.
  (S)-2-Methylbutanoyl-CoA <=> [Dihydrolipoyllysine-residue (2-methylpropanoyl)transferase] S-(2-methylbutanoyl)dihydrolipoyllysine. (S)-2-Methylbutanoyl-CoA + Enzyme N6-(dihydrolipoyl)lysine <=> CoA + [Dihydrolipoyllysine-residue (2-methylpropanoyl)transferase] S-(2-methylbutanoyl)dihydrolipoyllysine (R03174, EC 2.3.1.168). Catalysed by 2-oxoisovalerate dehydrogenase E2 component (dihydrolipoyl transacylase): LG3211_4252.
  alpha-D-Glucose <=> D-Fructose (R00878, EC 5.3.1.5). Catalysed by xylose isomerase: xylA (LG3211_1838).
  D-Fructose <=> D-Fructose 6-phosphate. ATP + D-Fructose <=> ADP + D-Fructose 6-phosphate (R00760, EC 2.7.1.4). Catalysed by fructokinase: frk1 (LG3211_4919).
  D-Fructose 1-phosphate <=> Glycerone phosphate. D-Fructose 1-phosphate <=> Glycerone phosphate + D-Glyceraldehyde (R02568, EC 4.1.2.13). Catalysed by fructose-bisphosphate aldolase, class I: fbab.
  D-Mannose <=> D-Mannose 6-phosphate. Protein N(pi)-phospho-L-histidine + D-Mannose <=> Protein histidine + D-Mannose 6-phosphate (R02630, EC 2.7.1.191). Catalysed by mannose PTS system EIIA component: LG3211_1230.
  alpha-D-Glucose <=> beta-D-Glucose (R01602, EC 5.1.3.3). Catalysed by aldose 1-epimerase: LG3211_0297.
  beta-D-Glucose <=> beta-D-Glucose 6-phosphate. ATP + beta-D-Glucose <=> ADP + beta-D-Glucose 6-phosphate (R01600, EC 2.7.1.2). Catalysed by glucokinase: LG3211_0172, glk.
  CTP <=> CMP. CTP + H2O <=> CMP + Diphosphate (R00515, EC 3.6.1.9, 3.6.1.-). Catalysed by nucleoside triphosphate diphosphatase: mazG; nucleoside triphosphate pyrophosphatase: maf (LG3211_3350).
  CMP <=> Cytosine. CMP + H2O <=> Cytosine + D-Ribose 5-phosphate (R00510, EC 3.2.2.10). Catalysed by pyrimidine/purine-5'-nucleotide nucleosidase: LG3211_3591.
  CMP <=> Cytidine. CMP + H2O <=> Cytidine + Orthophosphate (R00511, EC 3.1.3.5). Catalysed by 5'-nucleotidase: LG3211_2683; 5'/3'-nucleotidase: surE.
  Uracil <=> Cytosine. Cytosine + H2O <=> Uracil + Ammonia (R00974, EC 3.5.4.1). Catalysed by cytosine/creatinine deaminase: LG3211_4474.
